Nicotinate and nicotinamide metabolism in Leptospira borgpetersenii
Subsystem of 174.80 (emmamglass/PATHGENN), a genome-scale metabolic model of Leptospira borgpetersenii. It holds 14 reactions and 16 genes.
The model file names no subsystems; reactions are grouped by the subsystem or pathway that their identifiers have in BiGG, VMH, KEGG or MetaCyc, so a group may be only a fragment of its pathway.
Gene identifiers with a prefix, such as lil:LA_0334, appear to be sequence matches in KEGG and can belong to other species.

1. Nad(P)(+) Transhydrogenase (B-Specific) (rxn32580_c), EC 1.6.1.1, 1.6.1.2, 1.6.1.3
   NAD + NADPH <-> NADH + NADP  (cytosol)
   Genes: lil:LA_0334 or lbl:LBL_0356

2. NAD diphosphatase (rxn38181_c), EC 3.6.1.22, 3.6.1.9
   H2O + NAD -> AMP + 2 H+ + Nicotinamide ribonucleotide  (cytosol)
   Genes: bsun:A4G13_10170 or ock:EXM22_03950

3. Nicotinamide ribonucleotide phosphohydrolase (rxn30860_c), EC 3.1.3.5
   Nicotinamide ribonucleotide + H2O <-> N-Ribosylnicotinamide + Phosphate  (cytosol)
   Genes: pib:BBD41_29180 or lbj:LBJ_2481

4. Nicotinamide-D-ribonucleotide amidohydrolase (rxn01669_c), EC 3.5.1.42
   H2O + Nicotinamide ribonucleotide <-> NH3 + Nicotinate ribonucleotide  (cytosol)
   Genes: lbl:LBL_1257

5. Nicotinate D-ribonucleotide phosphohydrolase (rxn02400_c), EC 3.1.3.5
   Nicotinate ribonucleotide + H2O -> Nicotinate D-ribonucleoside + Phosphate  (cytosol)
   Genes: pib:BBD41_29180 or lbj:LBJ_2481

6. Deamino-NAD+ nucleotidohydrolase (rxn02154_c), EC 3.6.1.22, 3.6.1.9
   Deamido-NAD + H2O <-> AMP + 2 H+ + Nicotinate ribonucleotide  (cytosol)
   Genes: bsun:A4G13_10170 or ock:EXM22_03950

7. Atp:Nicotinamide-Nucleotide Adenylyltransferase, Nucleus (rxn35310_c), EC 2.7.7.1, 2.7.7.18
   ATP + Nicotinate ribonucleotide -> PPi + Deamido-NAD  (cytosol)
   Genes: vbc:C5Q97_19795 or lbj:LBJ_2489

8. Nad(+) Synthase (Glutamine-Hydrolysing) (rxn33083_c), EC 6.3.5.1
   H2O + ATP + L-Glutamine + Deamido-NAD -> NAD + PPi + AMP + L-Glutamate + 2 H+  (cytosol)
   Genes: lbj:LBJ_2102

9. Nicotinate Phosphoribosyltransferase (rxn31946_c), EC 2.4.2.11
   PPi + Nicotinate ribonucleotide <-> PRPP + Niacin  (cytosol)
   Genes: aaxa:NCTC10138_01451

10. Atp:Nicotinamide-Nucleotide Adenylyltransferase, Nucleus (rxn35311_c), EC 2.7.7.1, 2.7.7.18
   ATP + Nicotinamide ribonucleotide <-> NAD + PPi  (cytosol)
   Genes: vbc:C5Q97_19795 or lbj:LBJ_2489

11. Nicotinamide D-Ribonucleotide Phosphoribohydrolase (rxn15164_c), EC 3.2.2.14
   H2O + Nicotinamide ribonucleotide <-> H+ + Nicotinamide + alpha-D-Ribose 5-phosphate  (cytosol)

12. L-Aspartate Oxidase (rxn20003_c), EC 1.4.3.16
   O2 + L-Aspartate -> Iminoaspartate + H2O2  (cytosol)
   Genes: lbj:LBJ_1708

13. Quinolinate Synthase (rxn20661_c), EC 2.5.1.72
   Glycerone-phosphate + Iminoaspartate -> 2 H2O + Phosphate + H+ + Quinolinate  (cytosol)
   Genes: saga:M5M_19155 or lbl:LBL_2755

14. Rxnbwi-19.X (rxn38696_c), EC 2.7.1.23
   ATP + NAD <-> NADP + ADP + H+  (cytosol)
   Genes: bsed:DN745_03505 or afs:AFR_33235

Genes: lil:LA_0334, lbl:LBL_0356, pib:BBD41_29180, lbj:LBJ_2481, lbl:LBL_1257, bsun:A4G13_10170, ock:EXM22_03950, lbj:LBJ_1708, vbc:C5Q97_19795, lbj:LBJ_2489, lbj:LBJ_2102, saga:M5M_19155, lbl:LBL_2755, aaxa:NCTC10138_01451, bsed:DN745_03505, afs:AFR_33235